AGORA2 Enterococcus faecium ERV1, a genome-scale metabolic model of Enterococcus faecium ERV1: subsystems with one or two reactions

Chlorocyclohexane and chlorobenzene degradation
- 2-Chloro-cis,cis-muconate + H+ <-> Hydrochloric Acid + trans-4-Carboxymethylenebut-2-en-4-olide in the cytosol. 2-chloro-2,5-dihydro-5-oxofuran-2-acetate lyase (decyclizing), encoded by WP_002311832.1 or E6A31_RS06445 or WP_002354426.1.
- 2-Chloro-2,5-dihydro-5-oxofuran-2-acetate <-> 3-Chloro-cis,cis-muconate + H+ in the cytosol. (2R)-2-chloro-2,5-dihydro-5-oxofuran-2-acetate lyase (ring-opening), encoded by E6A31_RS06445 or WP_002354426.1 or WP_002311832.1.

Benzoate degradation
- 2-Hydroxymuconate <-> 4-Oxalocrotonate in the cytosol. 4-oxalocrotonate tautomerase (EC 5.3.2.6), encoded by E6A31_RS04380 or HMPREF1361_RS05675.
- 2-Carboxy-2,5-dihydro-5-oxofuran-2-acetate + H+ -> 5-Oxo-4,5-dihydrofuran-2-acetate + CO2 in the cytosol. 4-carboxymuconolactone decarboxylase (EC 4.1.1.44), encoded by WP_002296337.1 or HMPREF1361_RS13125.

Aminobenzoate degradation
- 4-nitrophenyl phosphate(2-) + H2O -> H+ + phosphate + 4-Hydroxynitrobenzene, p-Nitrophenol in the cytosol. 4-Nitrophenyl phosphate phosphohydrolase (EC 3.1.3.1, 3.1.3.2, 3.1.3.41), encoded by WP_002288584.1 or E6A31_RS02715.
- Aryl dialkyl phosphate + H2O <-> Dialkyl phosphate + H+ + Phenol in the cytosol. Aryl dialkyl phosphate hydrolase, encoded by WP_002288430.1 or HMPREF1361_RS05725 or HMPREF1361_RS05720.

Methane metabolism
- D-arabino-6-Phospho-hex-3-ulose <-> D-Fructose 6-phosphate in the cytosol. 6-phospho-3-hexuloisomerase (EC 5.3.1.27), encoded by WP_002288254.1.

Butanoate metabolism
- (S)-2-Acetolactate + H+ -> (R)-Acetoin + CO2 in the cytosol. acetolactate decarboxylase (EC 4.1.1.5), encoded by HMPREF1361_RS11020.
- (R)-Acetoin + CoA + NAD+ <-> Acetaldehyde + Acetyl-CoA + H+ + NADH in the cytosol. acetoin dehydrogenase complex (EC 2.3.1.190), no gene assigned.

Phosphonate and phosphinate metabolism
- (2-Aminoethyl)phosphonate + Pyruvate -> L-alanine + Phosphonoacetaldehyde in the cytosol. 2 aminoethylphosphonate pyruvate transaminase (EC 2.6.1.37), encoded by HMPREF1361_RS05730.

Ether lipid metabolism
- Acyl coenzyme A + 1-Alkenylglycerophosphocholine <-> Choline plasmalogen + CoA + H+ in the cytosol. Acyl-CoA:1-O-alk-1-enyl-glycero-3-phosphocholine 2-O-acyltransferase, encoded by E6A31_RS06245.

Zeatin biosynthesis
- O-Acetyl-L-serine + trans-Zeatin <-> Acetate + H+ + Lupinate in the cytosol. O-Acetyl-L-serine acetate-lyase (adding N6-substituted adenine), encoded by aroF.

Atrazine degradation
- Biuret + H2O <-> Allophanate + Ammonium in the cytosol. biuret amidohydrolase, encoded by def or def or HMPREF1361_RS11930 or HMPREF1361_RS08690.
- Biuret + H2O + H+ <-> CO2 + Ammonium + Urea in the cytosol. Biuret amidohydrolase, encoded by def or def or HMPREF1361_RS08690 or HMPREF1361_RS11930.

C5-branched dibasic acid metabolism
- (3S)-Citryl-CoA <-> Acetyl-CoA + H+ + Oxaloacetate in the cytosol. (3S)-citryl-CoA oxaloacetate-lyase (acetyl-CoA-forming), encoded by mltG.
- 2-Oxobutanoate + CO2 <-> H+ + Methyloxaloacetate in the cytosol. methyloxaloacetate carboxy-lyase (2-oxobutanoate-forming), encoded by HMPREF1361_RS07970 or WP_002288232.1.

Toluene degradation
- 4-Methylmuconolactone <-> 3-Methylmuconolactone in the cytosol. 4-Carboxymethyl-4-methylbut-2-en-1,4-olide methylmutase, encoded by purE.

Heme synthesis
- Coproporphyrinogen III + 2 H+ + O2 -> 2 CO2 + 2 H2O + Protoporphyrinogen IX in the cytosol. Coproporphyrinogen Oxidase (O2 Required) (EC 1.3.3.3), encoded by HMPREF1361_RS05875.

Heparan sulfate degradation
- H2O + Lactulose -> D-Fructose + D-Galactose in the cytosol. B-galactosidase (Lactulose), encoded by 1134819.3.201_13.peg or 1134819.3.202_14.peg.

Geraniol degradation
- Geranyl diphosphate + H2O <-> (3R)-Linalool + Diphosphate in the cytosol. geranyl-diphosphate diphosphate-lyase [(3R)-linalool-forming], encoded by mgsA or HMPREF1361_RS10185.
- H2O + NAD+ + trans-Citral <-> Geranic acid + 2 H+ + NADH in the cytosol. geranial:NAD+ oxidoreductase, encoded by E6A31_RS02070 or HMPREF1361_RS13660.

tRNA Charging
- ATP + L-glutamate + tRNA (Glu) -> AMP + L-Glutamyl-tRNA(Glu) + Diphosphate in the cytosol. Glutamyl-tRNA synthetase (EC 6.1.1.17), encoded by HMPREF1361_RS08515.

Glycosphingolipid metabolism
- gibberellin A1(1-) + H2O -> GA2 + D-Galactose in the cytosol. Beta-Galactosidase (EC 3.2.1.23), encoded by E6A31_RS07475.

Arachidonic acid metabolism
- 5(S)-HPETE(1-) + 2 Reduced glutathione -> 5(S)-HETE + Oxidized glutathione + H2O in the cytosol. Glutathione Peroxidase (EC 1.11.1.9), encoded by E6A31_RS02015.

Biosynthesis of siderophore group nonribosomal peptides
- H2O + Isochorismate -> 2,3-Dihydro-2,3-dihydroxybenzoate + Pyruvate in the cytosol. isochorismatase (EC 3.3.2.1), encoded by HMPREF1361_RS09920 or HMPREF1361_RS13500 or E6A31_RS06975 or E6A31_RS02330 or E6A31_RS02235 or WP_002286292.1.

Histone phosphorylation
- Protein serine <-> [Protein]-D-serine in the cytosol. [Protein]-L-serine epimerase, encoded by HMPREF1361_RS03700 or racE.
- ATP + Protein histidine -> ADP + H+ + Protein N-pros-phosphohistidine in the cytosol. ATP:protein-L-histidine N(pi)-phosphotransferase, encoded by E6A31_RS11830 or HMPREF1361_RS04205.

Limonene and pinene degradation
- cis-2-Methyl-5-isopropylhexa-2,5-dienal + H2O + NAD+ <-> cis-2-Methyl-5-isopropylhexa-2,5-dienoic acid + 2 H+ + NADH in the cytosol. cis-2-Methyl-5-isopropylhexa-2,5-dienal dehydrogenase, encoded by HMPREF1361_RS13660 or E6A31_RS02070.
- H2O + NAD+ + trans-2-Methyl-5-isopropylhexa-2,5-dienal <-> 2 H+ + NADH + trans-2-Methyl-5-isopropylhexa-2,5-dienoic acid in the cytosol. trans-2-Methyl-5-isopropylhexa-2,5-dienal dehydrogenase, encoded by HMPREF1361_RS13660 or E6A31_RS02070.

Primary amine metabolism
- H2O + N-Methyl-2-oxoglutaramate <-> 2-Oxoglutarate + methylammonium in the cytosol. N-Methyl-2-oxoglutaramate methylamidohydrolase, encoded by E6A31_RS07100.

Unassigned
- H+ + Oxaloacetate -> CO2 + Pyruvate in the cytosol. Oxaloacetate Decarboxylase (EC 1.1.1.38, 1.1.1.40, 4.1.1.-, 4.1.1.3), encoded by HMPREF1361_RS07970 or WP_002288232.1.
- ATP + D-glycerate -> 3-Phospho-D-glycerate + ADP + H+ in the cytosol. ATP:(R)-Glycerate 3-Phosphotransferase Ec:2.7.1.31, encoded by E6A31_RS13310 or HMPREF1361_RS00740 or E6A31_RS02790 or HMPREF1361_RS01070 or HMPREF1361_RS01795.

Cyanoamino acid metabolism
- (Z)-Phenylacetaldehyde oxime <-> Benzyl cyanide + H2O in the cytosol. (Z)-phenylacetaldehyde-oxime hydro-lyase, encoded by alr or HMPREF1361_RS01315.

Aminophosphonate metabolism
- H2O + Phosphonoacetaldehyde -> Acetaldehyde + phosphate in the cytosol. phosphonoacetaldehyde hydrolase (EC 3.11.1.1), encoded by WP_002288430.1 or HMPREF1361_RS05720 or HMPREF1361_RS05725.

Oxidative phosphorylation
- H2O + Diphosphate -> H+ + 2 phosphate in the cytosol. Inorganic Diphosphatase (EC 3.6.1.1), encoded by E6A31_RS05330 or HMPREF1361_RS12810.

Porphyrin and chlorophyll metabolism
- H2O + Pheophorbide a <-> CO2 + methanol + Pyropheophorbide a in the cytosol. pheophorbide-a hydrolase (decarboxylating), encoded by WP_002285998.1 or HMPREF1361_RS03950.

Lipoate metabolism
- ATP + Lipoate <-> lipoyl-AMP(1-) + Diphosphate in the cytosol. RE1944 (EC 2.3.1.65), encoded by HMPREF1361_RS06845.

Isoquinoline alkaloid biosynthesis
- 1,2-Dehydroreticulinium + NADPH <-> NADP+ + (R)-Reticuline in the cytosol. (R)-reticuline:NADP+ oxidoreductase, encoded by WP_002288856.1 or E6A31_RS08320.
- 5-Hydroxyxanthotoxin + S-Adenosyl-L-methionine <-> S-Adenosyl-L-homocysteine + 5,8-Dimethoxypsoralen + H+ in the cytosol. S-Adenosyl-L-methionine:5-hydroxyfuranocoumarin O-methyltransferase, encoded by E6A31_RS11835.

Carbon fixation in photosynthetic organisms
- H2O + Sedoheptulose 1,7-bisphosphate -> phosphate + Sedoheptulose 7-phosphate in the cytosol. Sedoheptulose 1,7-bisphosphate 1-phosphohydrolase, encoded by HMPREF1361_RS11130.

Taurine and hypotaurine metabolism
- H2O + Hypotaurine + NAD+ <-> H+ + NADH + Taurine in the cytosol. Hypotaurine:NAD+ Oxidoreductase, encoded by gor.
- L-arginine + Taurine <-> Ornithine + Taurocyamine in the cytosol. L-arginine:taurine amidinotransferase, encoded by E6A31_RS07135 or HMPREF1361_RS09955.

CoA catabolism
- N-[(R)-pantothenoyl]-L-cysteinate + ATP <-> N-((R)-4-Phosphopantothenoyl)-L-cysteine + ADP + H+ in the cytosol. ATP:Pantothenate 4-Phosphotransferase (EC 2.7.1.33), encoded by HMPREF1361_RS02360.

Bile acid synthesis
- NAD+ + 5beta-cholestane-3alpha,7alpha,26-triol <-> H+ + NADH + 3alpha,7alpha-dihydroxy-5beta-cholestan-26-al in the cytosol. Alcohol Dehydrogenase Bile Acid Biosynthesis, encoded by E6A31_RS07060 or E6A31_RS07065 or E6A31_RS00955 or WP_002287572.1 or HMPREF1361_RS10320 or HMPREF1361_RS08070 or E6A31_RS02965 or E6A31_RS13330.